dipicolinate biosynthesis in an organism or community that the file does not name
Subsystem of BT (cumbof/muODE), a genome-scale metabolic model of an organism or community that the file does not name. It holds 3 reactions and 4 genes.

1. ATP:L-aspartate 4-phosphotransferase (rxn00337_c0), EC 2.7.2.4
   ATP + L-Aspartate <=> ADP + 4-Phospho-L-aspartate  (cytosol)
   Genes: CP092641_1_262 or CP092641_1_4108

2. L-Aspartate-4-semialdehyde:NADP+ oxidoreductase (phosphorylating) (rxn01643_c0), EC 1.2.1.11
   Phosphate + NADP + L-Aspartate4-semialdehyde <=> H+ + NADPH + 4-Phospho-L-aspartate  (cytosol)
   Genes: CP092641_1_1524

3. L-Aspartate-4-semialdehyde hydro-lyase (adding pyruvate and cyclizing) (rxn01644_c0), EC 4.3.3.7
   Pyruvate + L-Aspartate4-semialdehyde => H+ + H2O + (2S,4S)-4-Hydroxy-2,3,4,5-tetrahydrodipicolinate  (cytosol)
   Genes: CP092641_1_3613